Alanine and Aspartate Metabolism in Streptococcus equi subsp zooepidemicus H70
Subsystem of EMBL GEMs Streptococcus equi subsp zooepidemicus H70, a genome-scale metabolic model of Streptococcus equi subsp zooepidemicus H70. It holds 7 reactions and 8 genes.
The model file names no subsystems; reactions are grouped by the subsystem or pathway that their identifiers have in BiGG, VMH, KEGG or MetaCyc, so a group may be only a fragment of its pathway.

reaction | equation | compartment | EC | gene rule | PMID
Alanine racemase | L-Alanine <-> D-Alanine | cytosol | 5.1.1.1 | WP_012678484.1 | -
D-Amino acid dehydrogenase | D-Alanine + FAD + H2O -> FADH2 + Ammonium + Pyruvate | cytosol | 1.4.99.1 | WP_086934927.1 | -
L-alanine transaminase | 2-Oxoglutarate + L-Alanine <-> L-Glutamate + Pyruvate | cytosol | 2.6.1.2 | WP_012678468.1 | -
Aspartate transaminase | 2-Oxoglutarate + L-Aspartate <-> L-Glutamate + Oxaloacetate | cytosol | 2.6.1.1 | WP_012678083.1 or WP_012678162.1 or WP_012678468.1 | -
L-asparaginase | L-Asparagine + H2O -> L-Aspartate + Ammonium | cytosol | 3.5.1.38 | WP_012678471.1 | -
Asparagine synthase (glutamine-hydrolysing) | L-Aspartate + ATP + L-Glutamine + H2O -> AMP + L-Asparagine + L-Glutamate + H+ + Diphosphate | cytosol | 6.3.5.4 | WP_012677194.1 | -
Asparagine synthetase | L-Aspartate + ATP + Ammonium -> AMP + L-Asparagine + H+ + Diphosphate | cytosol | 6.3.1.1 | WP_012515219.1 | -

Genes: WP_012678484.1, WP_012678468.1, WP_012678471.1, WP_012677194.1, WP_012515219.1, WP_012678083.1, WP_012678162.1, WP_086934927.1